# Biosynthesis of secondary metabolites - Priestia flexa (part 2 of 2)
KEGG pathway bfx01110
Organism: Priestia flexa (Prokaryotes > Bacteria > Bacilli > Priestia)
The steps and any description are KEGG's general ones. This genome's genes are matched to them by orthology.

Further reactions
Propanoyl-CoA + Acetyl-CoA <=> 2-Methylacetoacetyl-CoA. Propanoyl-CoA + Acetyl-CoA <=> CoA + 2-Methylacetoacetyl-CoA (R00927, EC 2.3.1.16). Catalysed by acetyl-CoA acyltransferase: BC359_02605.
Malonyl-CoA <=> Dodecanoyl-[acyl-carrier protein]. Malonyl-CoA + Acetyl-CoA <=> Dodecanoyl-[acyl-carrier protein] (R11671). Catalysed by 3-oxoacyl-[acyl-carrier protein] reductase: BC359_06635, fabG (BC359_07155), BC359_13105; enoyl-[acyl-carrier protein] reductase I: BC359_16690; [acyl-carrier-protein] S-malonyltransferase: BC359_06630.
L-Aspartate <=> Oxaloacetate. L-Aspartate + 2-Oxoglutarate <=> Oxaloacetate + L-Glutamate (R00355, EC 2.6.1.1). Catalysed by aspartate aminotransferase: BC359_14045.
Oxaloacetate <=> Phosphoenolpyruvate. ATP + Oxaloacetate <=> ADP + Phosphoenolpyruvate + CO2 (R00341, EC 4.1.1.49). Catalysed by phosphoenolpyruvate carboxykinase (ATP): BC359_03430.
sn-Glycerol 1-phosphate <=> Heptaprenylglyceryl phosphate. sn-Glycerol 1-phosphate + all-trans-Heptaprenyl diphosphate <=> Heptaprenylglyceryl phosphate + Diphosphate (R12699, EC 2.5.1.-). Catalysed by heptaprenylglyceryl phosphate synthase: BC359_19560.
Heptaprenylglycerol <=> Diacetylheptaprenylglycerol. Heptaprenylglycerol + 2 Acetyl-CoA <=> Diacetylheptaprenylglycerol + 2 CoA (R12701, EC 2.3.1.-). Catalysed by heptaprenylglycerol acetyltransferase: BC359_02385.
Pyruvate <=> Phosphoenolpyruvate. ATP + Pyruvate <=> ADP + Phosphoenolpyruvate (R00200, EC 2.7.1.40). Catalysed by pyruvate kinase: BC359_03865.
Pyruvate <=> Acetyl-CoA. Pyruvate + CoA + NAD+ <=> Acetyl-CoA + CO2 + NADH + H+ (R00209, EC 1.2.1.104). Catalysed by pyruvate dehydrogenase E1 component subunit alpha: BC359_14295; pyruvate dehydrogenase E1 component subunit beta: BC359_14290; dihydrolipoyl dehydrogenase: BC359_14280; pyruvate dehydrogenase E2 component (dihydrolipoyllysine-residue acetyltransferase): BC359_14285.
Pyruvate <=> Acetyl-CoA. 2 Reduced ferredoxin + Acetyl-CoA + CO2 + 2 H+ <=> 2 Oxidized ferredoxin + Pyruvate + CoA (R01196, EC 1.2.7.11). Catalysed by 2-oxoglutarate/2-oxoacid ferredoxin oxidoreductase subunit alpha: BC359_07210; 2-oxoglutarate/2-oxoacid ferredoxin oxidoreductase subunit beta: BC359_07215.
L-Tyrosine <=> 3-(4-Hydroxyphenyl)pyruvate. L-Tyrosine + 2-Oxoglutarate <=> 3-(4-Hydroxyphenyl)pyruvate + L-Glutamate (R00734, EC 2.6.1.1, 2.6.1.9). Catalysed by aspartate aminotransferase: BC359_14045; histidinol-phosphate aminotransferase: BC359_06150, BC359_07400.
Dimethylallyl diphosphate <=> tRNA containing 6-isopentenyladenosine. Dimethylallyl diphosphate + tRNA adenine <=> Diphosphate + tRNA containing 6-isopentenyladenosine (R01122, EC 2.5.1.75). Catalysed by tRNA dimethylallyltransferase: BC359_07260.
Dimethylallyl diphosphate <=> 1-Hydroxy-2-methyl-2-butenyl 4-diphosphate. Dimethylallyl diphosphate + 2 Oxidized ferredoxin + H2O <=> 1-Hydroxy-2-methyl-2-butenyl 4-diphosphate + 2 Reduced ferredoxin + 2 H+ (R08210, EC 1.17.7.4). Catalysed by 4-hydroxy-3-methylbut-2-en-1-yl diphosphate reductase: BC359_05015.
Menaquinone <=> Menaquinol. Menaquinone + H+ + NADH <=> Menaquinol + NAD+ (R02964, EC 1.6.5.2). Catalysed by NAD(P)H dehydrogenase (quinone): BC359_13550; NAD(P)H dehydrogenase (quinone): BC359_15350.
Phylloquinol <=> Phylloquinone. Phylloquinone + NADH + H+ <=> Phylloquinol + NAD+ (R03816, EC 1.6.5.2). Catalysed by NAD(P)H dehydrogenase (quinone): BC359_13550; NAD(P)H dehydrogenase (quinone): BC359_15350.
(S)-2-Acetolactate <=> (R)-Acetoin. (S)-2-Acetolactate <=> (R)-Acetoin + CO2 (R02948, EC 4.1.1.5). Catalysed by acetolactate decarboxylase: BC359_20030.
L-Valine <=> 3-Methyl-2-oxobutanoic acid. L-Valine + H2O + NAD+ <=> 3-Methyl-2-oxobutanoic acid + Ammonia + NADH + H+ (R01434, EC 1.4.1.9). Catalysed by leucine dehydrogenase: BC359_05535.
L-Isoleucine <=> (S)-3-Methyl-2-oxopentanoic acid. L-Isoleucine + NAD+ + H2O <=> (S)-3-Methyl-2-oxopentanoic acid + Ammonia + NADH + H+ (R02196, EC 1.4.1.9). Catalysed by leucine dehydrogenase: BC359_05535.
2-Oxoglutarate <=> Succinyl-CoA. 2 Reduced ferredoxin + Succinyl-CoA + CO2 + 2 H+ <=> 2 Oxidized ferredoxin + 2-Oxoglutarate + CoA (R01197, EC 1.2.7.11, 1.2.7.3). Catalysed by 2-oxoglutarate/2-oxoacid ferredoxin oxidoreductase subunit alpha: BC359_07210; 2-oxoglutarate/2-oxoacid ferredoxin oxidoreductase subunit beta: BC359_07215.
2-Oxoglutarate <=> Succinyl-CoA. 2-Oxoglutarate + CoA + NAD+ <=> Succinyl-CoA + CO2 + NADH + H+ (R08549, EC 1.2.1.105). Catalysed by 2-oxoglutarate dehydrogenase E1 component: BC359_10035; dihydrolipoyl dehydrogenase: BC359_14280; 2-oxoglutarate dehydrogenase E2 component (dihydrolipoamide succinyltransferase): BC359_10040.
L-Glutamate <=> 2-Oxoglutarate. 2 L-Glutamate + NADP+ <=> L-Glutamine + 2-Oxoglutarate + NADPH + H+ (R00114, EC 1.4.1.13). Catalysed by glutamate synthase (NADPH) large chain: BC359_12880; glutamate synthase (NADPH) small chain: BC359_12875.
L-Glutamate <=> L-Glutamyl 5-phosphate. ATP + L-Glutamate <=> ADP + L-Glutamyl 5-phosphate (R00239, EC 2.7.2.11). Catalysed by glutamate 5-kinase: BC359_01560, BC359_12090.
L-Glutamate <=> N-Acetyl-L-glutamate. Acetyl-CoA + L-Glutamate <=> CoA + N-Acetyl-L-glutamate (R00259, EC 2.3.1.1). Catalysed by glutamate N-acetyltransferase / amino-acid N-acetyltransferase: BC359_16955.
N-Acetyl-L-glutamate <=> N-Acetyl-L-glutamate 5-phosphate. ATP + N-Acetyl-L-glutamate <=> ADP + N-Acetyl-L-glutamate 5-phosphate (R02649, EC 2.7.2.8). Catalysed by acetylglutamate kinase: BC359_16950.
L-Glutamate + L-Aspartate 4-semialdehyde <=> 2-Oxoglutarate + L-2,4-Diaminobutanoate (R06977, EC 2.6.1.76). Catalysed by diaminobutyrate-2-oxoglutarate transaminase: BC359_07720.
Links L-2,4-Diaminobutanoate and 1,3-Diaminopropane. L-2,4-Diaminobutanoate <=> 1,3-Diaminopropane + CO2 (R07650, EC 4.1.1.86). Catalysed by L-2,4-diaminobutyrate decarboxylase: BC359_07725.
Uroporphyrinogen I <=> Coproporphyrinogen I. Uroporphyrinogen I <=> Coproporphyrinogen I + 4 CO2 (R04972, EC 4.1.1.37). Catalysed by uroporphyrinogen decarboxylase: BC359_17275.
Coproporphyrinogen III <=> Coproporphyrin III. Coproporphyrinogen III + 3 Oxygen <=> Coproporphyrin III + 3 Hydrogen peroxide (R04178, EC 1.3.3.15). Catalysed by protoporphyrinogen/coproporphyrinogen III oxidase: BC359_17265.
Heme <=> Heme O. Heme + H2O + trans,trans-Farnesyl diphosphate <=> Heme O + Diphosphate (R07411, EC 2.5.1.141). Catalysed by heme o synthase: BC359_10940.
3-Phospho-D-glycerate <=> 3-Phospho-D-glyceroyl phosphate. ATP + 3-Phospho-D-glycerate <=> ADP + 3-Phospho-D-glyceroyl phosphate (R01512, EC 2.7.2.3). Catalysed by phosphoglycerate kinase: BC359_02500.
3-Phospho-D-glycerate <=> 3-Phosphonooxypyruvate. 3-Phospho-D-glycerate + NAD+ <=> 3-Phosphonooxypyruvate + NADH + H+ (R01513, EC 1.1.1.95). Catalysed by D-3-phosphoglycerate dehydrogenase / 2-oxoglutarate reductase: BC359_05925.
L-Serine <=> Pyruvate. L-Serine <=> Pyruvate + Ammonia (R00220, EC 4.3.1.17, 4.3.1.19). Catalysed by L-serine dehydratase: BC359_06605, BC359_06610; threonine dehydratase: BC359_07780.
L-Serine <=> O-Phospho-L-serine. O-Phospho-L-serine + H2O <=> L-Serine + Orthophosphate (R00582, EC 3.1.3.3). Catalysed by phosphoserine phosphatase: BC359_11610.
O-Phospho-L-serine <=> 3-Phosphonooxypyruvate. O-Phospho-L-serine + 2-Oxoglutarate <=> 3-Phosphonooxypyruvate + L-Glutamate (R04173, EC 2.6.1.52). Catalysed by phosphoserine aminotransferase: BC359_17590.
L-Cystathionine <=> L-Cysteine. L-Cystathionine + H2O <=> L-Cysteine + Ammonia + 2-Oxobutanoate (R01001, EC 4.4.1.1). Catalysed by cystathionine gamma-lyase / homocysteine desulfhydrase: BC359_04745.
L-Cystathionine <=> L-Homocysteine. L-Cystathionine + H2O <=> L-Homocysteine + Ammonia + Pyruvate (R01286, EC 4.4.1.13). Catalysed by cysteine-S-conjugate beta-lyase: BC359_13970; cysteine-S-conjugate beta-lyase: BC359_02975.
L-Homocysteine <=> L-Methionine. 5-Methyltetrahydrofolate + L-Homocysteine <=> Tetrahydrofolate + L-Methionine (R00946, EC 2.1.1.13). Catalysed by 5-methyltetrahydrofolate--homocysteine methyltransferase: BC359_14595; methionine synthase / methylenetetrahydrofolate reductase (NADH): BC359_14590.
2-(2'-Methylthio)ethylmalic acid <=> 3-(2'-Methylthio)ethylmalic acid (R08620, EC 4.2.1.170). Catalysed by 3-isopropylmalate/(R)-2-methylmalate dehydratase large subunit: BC359_04225.
2-Oxo-5-methylthiopentanoic acid <=> Homomethionine. 2-Oxo-5-methylthiopentanoic acid + L-Amino acid <=> Homomethionine + 2-Oxo acid (R08622, EC 2.6.1.-). Catalysed by branched-chain amino acid aminotransferase: BC359_11575.
L-Homocysteine <=> L-Methionine. 5-Methyltetrahydropteroyltri-L-glutamate + L-Homocysteine <=> Tetrahydropteroyltri-L-glutamate + L-Methionine (R04405, EC 2.1.1.14). Catalysed by 5-methyltetrahydropteroyltriglutamate--homocysteine methyltransferase: BC359_09845.
D-Glycerate <=> 2-Phospho-D-glycerate. D-Glycerate + ATP <=> 2-Phospho-D-glycerate + ADP (R08572, EC 2.7.1.165). Catalysed by glycerate 2-kinase: BC359_18940.
2-Phospho-D-glycerate <=> Phosphoenolpyruvate. 2-Phospho-D-glycerate <=> Phosphoenolpyruvate + H2O (R00658, EC 4.2.1.11). Catalysed by enolase 1/2/3: BC359_02515.
2-Phospho-D-glycerate <=> 3-Phospho-D-glycerate (R01518, EC 5.4.2.11, 5.4.2.12). Catalysed by 2,3-bisphosphoglycerate-dependent phosphoglycerate mutase: BC359_10700; 2,3-bisphosphoglycerate-independent phosphoglycerate mutase: BC359_02510.
Ammonia <=> L-Glutamine. L-Glutamine + H2O <=> L-Glutamate + Ammonia (R00256, EC 3.5.1.2, 6.3.5.5). Catalysed by carbamoyl-phosphate synthase large subunit: BC359_06470, BC359_16935; carbamoyl-phosphate synthase small subunit: BC359_06465, BC359_16940; phosphoribosylformylglycinamidine synthase subunit PurQ / glutaminase: BC359_19615.
L-Proline <=> (S)-1-Pyrroline-5-carboxylate. L-Proline + NAD+ <=> (S)-1-Pyrroline-5-carboxylate + NADH + H+ (R01248, EC 1.5.1.2). Catalysed by pyrroline-5-carboxylate reductase: BC359_05680, BC359_12095, BC359_13150.
L-Proline <=> (S)-1-Pyrroline-5-carboxylate. L-Proline + NADP+ <=> (S)-1-Pyrroline-5-carboxylate + NADPH + H+ (R01251, EC 1.5.1.2). Catalysed by pyrroline-5-carboxylate reductase: BC359_05680, BC359_12095, BC359_13150.
L-Proline <=> (S)-1-Pyrroline-5-carboxylate. L-Proline + Quinone <=> (S)-1-Pyrroline-5-carboxylate + Hydroquinone (R01253, EC 1.5.5.2). Catalysed by proline dehydrogenase: BC359_02320, BC359_02595.
ATP + Glycerol <=> ADP + sn-Glycerol 3-phosphate (R00847, EC 2.7.1.30). Catalysed by glycerol kinase: BC359_17845.
Links D-Glyceraldehyde and D-Glycerate. D-Glyceraldehyde + NAD+ + H2O <=> D-Glycerate + NADH + H+ (R01752, EC 1.2.1.3). Catalysed by aldehyde dehydrogenase (NAD+): BC359_12665, BC359_13045.
Links Triacylglycerol and 1,2-Diacyl-sn-glycerol. Triacylglycerol + H2O <=> 1,2-Diacyl-sn-glycerol + Fatty acid (R02250, EC 3.1.1.3). Catalysed by triacylglycerol lipase: BC359_19305.
Phosphatidylserine <=> Phosphatidylethanolamine. Phosphatidylserine <=> Phosphatidylethanolamine + CO2 (R02055, EC 4.1.1.65). Catalysed by phosphatidylserine decarboxylase: BC359_18000.
Phosphatidate <=> CDP-diacylglycerol. CTP + Phosphatidate <=> Diphosphate + CDP-diacylglycerol (R01799, EC 2.7.7.41). Catalysed by phosphatidate cytidylyltransferase: BC359_06955.
Phosphatidate <=> 1-Acyl-sn-glycerol 3-phosphate. Phosphatidate + CoA <=> 1-Acyl-sn-glycerol 3-phosphate + Acyl-CoA (R02241, EC 2.3.1.51). Catalysed by 1-acyl-sn-glycerol-3-phosphate acyltransferase: BC359_06015, BC359_07775.
1,2-Diacyl-sn-glycerol <=> Phosphatidate. ATP + 1,2-Diacyl-sn-glycerol <=> ADP + Phosphatidate (R02240, EC 2.7.1.107). Catalysed by diacylglycerol kinase (ATP): BC359_09335, BC359_19520.
ADP <=> ATP. ATP + NDP <=> ADP + Nucleoside triphosphate (R00331, EC 2.7.4.6). Catalysed by nucleoside-diphosphate kinase: BC359_06100.
L-Ornithine <=> L-Glutamate 5-semialdehyde. L-Ornithine + 2-Oxoglutarate <=> L-Glutamate 5-semialdehyde + L-Glutamate (R00667, EC 2.6.1.13). Catalysed by ornithine--oxo-acid transaminase: BC359_17010.
L-Glutamate 5-semialdehyde <=> L-Glutamyl 5-phosphate. L-Glutamate 5-semialdehyde + Orthophosphate + NADP+ <=> L-Glutamyl 5-phosphate + NADPH + H+ (R03313, EC 1.2.1.41). Catalysed by glutamate-5-semialdehyde dehydrogenase: BC359_12085.
N-Acetyl-L-glutamate 5-semialdehyde <=> N-Acetyl-L-glutamate 5-phosphate. N-Acetyl-L-glutamate 5-semialdehyde + Orthophosphate + NADP+ <=> N-Acetyl-L-glutamate 5-phosphate + NADPH + H+ (R03443, EC 1.2.1.38). Catalysed by N-acetyl-gamma-glutamyl-phosphate reductase: BC359_16960.
S-Adenosylmethioninamine + Putrescine <=> Spermidine. S-Adenosylmethioninamine + Putrescine <=> 5'-Methylthioadenosine + Spermidine (R01920, EC 2.5.1.16). Catalysed by spermidine synthase: BC359_01750.
sn-Glycerol 3-phosphate <=> Glycerone phosphate. sn-Glycerol 3-phosphate + NAD+ <=> Glycerone phosphate + NADH + H+ (R00842, EC 1.1.1.94). Catalysed by glycerol-3-phosphate dehydrogenase (NAD(P)+): BC359_06050.
sn-Glycerol 3-phosphate <=> Glycerone phosphate. sn-Glycerol 3-phosphate + NADP+ <=> Glycerone phosphate + NADPH + H+ (R00844, EC 1.1.1.94). Catalysed by glycerol-3-phosphate dehydrogenase (NAD(P)+): BC359_06050.
sn-Glycerol 3-phosphate <=> Glycerone phosphate. sn-Glycerol 3-phosphate + FAD <=> Glycerone phosphate + FADH2 (R00848, EC 1.1.5.3). Catalysed by glycerol-3-phosphate dehydrogenase: BC359_17840.
sn-Glycerol 3-phosphate <=> 1-Acyl-sn-glycerol 3-phosphate. Acyl phosphate + sn-Glycerol 3-phosphate <=> 1-Acyl-sn-glycerol 3-phosphate + Orthophosphate (R12241, EC 2.3.1.275). Catalysed by acyl phosphate:glycerol-3-phosphate acyltransferase: BC359_11685.
D-Ribulose 5-phosphate <=> D-Xylulose 5-phosphate (R01529, EC 5.1.3.1). Catalysed by ribulose-phosphate 3-epimerase: BC359_06570.
2-Polyprenyl-6-methoxy-1,4-benzoquinone <=> 2-Polyprenyl-3-methyl-6-methoxy-1,4-benzoquinone. 2-Polyprenyl-6-methoxy-1,4-benzoquinone + S-Adenosyl-L-methionine <=> 2-Polyprenyl-3-methyl-6-methoxy-1,4-benzoquinone + S-Adenosyl-L-homocysteine (R08774). Catalysed by demethylmenaquinone methyltransferase / 2-methoxy-6-polyprenyl-1,4-benzoquinol methylase: BC359_06090.
D-Fructose 6-phosphate <=> D-Fructose 1,6-bisphosphate. ATP + D-Fructose 6-phosphate <=> ADP + D-Fructose 1,6-bisphosphate (R00756, EC 2.7.1.11). Catalysed by 6-phosphofructokinase 1: BC359_08090.
D-Fructose 1,6-bisphosphate <=> Glycerone phosphate + D-Glyceraldehyde 3-phosphate (R01068, EC 4.1.2.13). Catalysed by fructose-bisphosphate aldolase, class II: BC359_01835.
D-Glyceraldehyde 3-phosphate <=> Glycerone phosphate (R01015, EC 5.3.1.1). Catalysed by triosephosphate isomerase (TIM): BC359_02505.
D-Glyceraldehyde 3-phosphate <=> 3-Phospho-D-glyceroyl phosphate. D-Glyceraldehyde 3-phosphate + Orthophosphate + NAD+ <=> 3-Phospho-D-glyceroyl phosphate + NADH + H+ (R01061, EC 1.2.1.12, 1.2.1.59). Catalysed by glyceraldehyde 3-phosphate dehydrogenase (phosphorylating): BC359_02495; glyceraldehyde-3-phosphate dehydrogenase (NAD(P)+) (phosphorylating): BC359_03935.
D-Glyceraldehyde 3-phosphate <=> 3-Phospho-D-glyceroyl phosphate. D-Glyceraldehyde 3-phosphate + Orthophosphate + NADP+ <=> 3-Phospho-D-glyceroyl phosphate + NADPH + H+ (R01063, EC 1.2.1.59). Catalysed by glyceraldehyde-3-phosphate dehydrogenase (NAD(P)+) (phosphorylating): BC359_03935.
D-Glyceraldehyde 3-phosphate + D-Fructose 6-phosphate <=> D-Erythrose 4-phosphate + D-Xylulose 5-phosphate. D-Fructose 6-phosphate + D-Glyceraldehyde 3-phosphate <=> D-Erythrose 4-phosphate + D-Xylulose 5-phosphate (R01067, EC 2.2.1.1). Catalysed by transketolase: BC359_07625.
D-Glyceraldehyde 3-phosphate + Sedoheptulose 7-phosphate <=> D-Xylulose 5-phosphate + D-Ribose 5-phosphate. Sedoheptulose 7-phosphate + D-Glyceraldehyde 3-phosphate <=> D-Ribose 5-phosphate + D-Xylulose 5-phosphate (R01641, EC 2.2.1.1). Catalysed by transketolase: BC359_07625.
D-Ribose 5-phosphate <=> 5-Phospho-alpha-D-ribose 1-diphosphate. ATP + D-Ribose 5-phosphate <=> AMP + 5-Phospho-alpha-D-ribose 1-diphosphate (R01049, EC 2.7.6.1). Catalysed by ribose-phosphate pyrophosphokinase: BC359_00640.
D-Ribose 5-phosphate <=> D-Ribulose 5-phosphate (R01056, EC 5.3.1.6). Catalysed by ribose 5-phosphate isomerase A: BC359_15785; ribose 5-phosphate isomerase B: BC359_01905.
D-Glyceraldehyde 3-phosphate + Sedoheptulose 7-phosphate <=> D-Erythrose 4-phosphate + D-Fructose 6-phosphate. Sedoheptulose 7-phosphate + D-Glyceraldehyde 3-phosphate <=> D-Erythrose 4-phosphate + D-Fructose 6-phosphate (R08575, EC 2.2.1.2). Catalysed by transaldolase: BC359_01840, BC359_11210.
D-Fructose 6-phosphate <=> D-Fructose 1,6-bisphosphate. D-Fructose 1,6-bisphosphate + H2O <=> D-Fructose 6-phosphate + Orthophosphate (R00762, EC 3.1.3.11). Catalysed by fructose-1,6-bisphosphatase III: BC359_18050.
2-Oxoadipate <=> Glutaryl-CoA. 2-Oxoadipate + CoA + NAD+ <=> Glutaryl-CoA + CO2 + NADH + H+ (R01933, EC 1.2.1.-). Catalysed by dihydrolipoyl dehydrogenase: BC359_14280; 2-oxoglutarate dehydrogenase E2 component (dihydrolipoamide succinyltransferase): BC359_10040.
Indole <=> L-Tryptophan. L-Serine + Indole <=> L-Tryptophan + H2O (R00674, EC 4.2.1.20). Catalysed by tryptophan synthase alpha chain: BC359_06145; tryptophan synthase beta chain: BC359_06140.
S-Adenosyl-L-methionine <=> S-Adenosylmethioninamine. S-Adenosyl-L-methionine + H+ <=> S-Adenosylmethioninamine + CO2 (R00178, EC 4.1.1.50). Catalysed by S-adenosylmethionine decarboxylase: BC359_03940.
2,3,4,5-Tetrahydrodipicolinate <=> N-Acetyl-L-2-amino-6-oxopimelate. 2,3,4,5-Tetrahydrodipicolinate + Acetyl-CoA + H2O <=> N-Acetyl-L-2-amino-6-oxopimelate + CoA (R04364, EC 2.3.1.89). Catalysed by tetrahydrodipicolinate N-acetyltransferase: BC359_14375.
L-Arginine <=> Urea + L-Ornithine. L-Arginine + H2O <=> L-Ornithine + Urea (R00551, EC 3.5.3.1). Catalysed by arginase: BC359_20120.
L-Arginine <=> Agmatine. L-Arginine <=> Agmatine + CO2 (R00566, EC 4.1.1.19). Catalysed by arginine decarboxylase: BC359_07415, BC359_14260, BC359_18810.
Agmatine <=> Putrescine. Agmatine + H2O <=> Putrescine + Urea (R01157, EC 3.5.3.11). Catalysed by agmatinase: BC359_01755.
Propanoyl-CoA <=> (S)-Methylmalonyl-CoA. ATP + Propanoyl-CoA + HCO3- <=> ADP + Orthophosphate + (S)-Methylmalonyl-CoA (R01859, EC 6.4.1.3). Catalysed by propionyl-CoA carboxylase beta subunit: BC359_05615.
Prephenate <=> 3-(4-Hydroxyphenyl)pyruvate. Prephenate + NAD+ <=> 3-(4-Hydroxyphenyl)pyruvate + CO2 + NADH + H+ (R01728, EC 1.3.1.12). Catalysed by prephenate dehydrogenase: BC359_06155, BC359_09565.
Isocitrate <=> Oxalosuccinate. Isocitrate + NADP+ <=> Oxalosuccinate + NADPH + H+ (R01899, EC 1.1.1.42). Catalysed by isocitrate dehydrogenase: BC359_03890.
Oxalosuccinate <=> 2-Oxoglutarate. Oxalosuccinate <=> 2-Oxoglutarate + CO2 (R00268, EC 1.1.1.42). Catalysed by isocitrate dehydrogenase: BC359_03890.
(S)-Malate <=> Oxaloacetate. (S)-Malate + Quinone <=> Oxaloacetate + Hydroquinone (R00361, EC 1.1.5.4). Catalysed by malate dehydrogenase (quinone): BC359_11060.
(S)-Malate <=> Fumarate. (S)-Malate <=> Fumarate + H2O (R01082, EC 4.2.1.2). Catalysed by fumarate hydratase, class I: BC359_19015.
D-Glucose 1-phosphate <=> alpha-D-Glucose 6-phosphate (R00959, EC 5.4.2.2). Catalysed by phosphoglucomutase: BC359_15425, BC359_17835.
alpha-D-Glucose 6-phosphate <=> beta-D-Glucose 6-phosphate (R02739, EC 5.3.1.9). Catalysed by glucose-6-phosphate isomerase: BC359_03050.
beta-D-Glucose 6-phosphate <=> D-Glucono-1,5-lactone 6-phosphate. beta-D-Glucose 6-phosphate + NADP+ <=> D-Glucono-1,5-lactone 6-phosphate + NADPH + H+ (R02736, EC 1.1.1.363, 1.1.1.49). Catalysed by glucose-6-phosphate 1-dehydrogenase: BC359_01660, BC359_11205, BC359_19730.
D-Glucono-1,5-lactone 6-phosphate <=> 6-Phospho-D-gluconate. D-Glucono-1,5-lactone 6-phosphate + H2O <=> 6-Phospho-D-gluconate (R02035, EC 3.1.1.31). Catalysed by 6-phosphogluconolactonase: BC359_19380.
6-Phospho-D-gluconate <=> D-Ribulose 5-phosphate. 6-Phospho-D-gluconate + NADP+ <=> D-Ribulose 5-phosphate + CO2 + NADPH + H+ (R01528, EC 1.1.1.44). Catalysed by 6-phosphogluconate dehydrogenase: BC359_01655, BC359_14355, BC359_16575, BC359_19725.
6-Phospho-D-gluconate <=> D-Ribulose 5-phosphate. 6-Phospho-D-gluconate + NAD+ <=> D-Ribulose 5-phosphate + CO2 + NADH + H+ (R10221, EC 1.1.1.343). Catalysed by 6-phosphogluconate dehydrogenase: BC359_01655, BC359_14355, BC359_16575, BC359_19725.
beta-D-Glucose 6-phosphate <=> D-Glucono-1,5-lactone 6-phosphate. beta-D-Glucose 6-phosphate + NAD+ <=> D-Glucono-1,5-lactone 6-phosphate + NADH + H+ (R10907, EC 1.1.1.363). Catalysed by glucose-6-phosphate 1-dehydrogenase: BC359_01660, BC359_11205, BC359_19730.
alpha-D-Glucose 6-phosphate <=> beta-D-Fructose 6-phosphate (R02740, EC 5.3.1.9). Catalysed by glucose-6-phosphate isomerase: BC359_03050.
alpha-D-Glucose 6-phosphate <=> D-Fructose 6-phosphate (R13199, EC 5.3.1.9). Catalysed by glucose-6-phosphate isomerase: BC359_03050.
D-Glucose 1-phosphate <=> D-Glucose 6-phosphate (R08639, EC 5.4.2.2). Catalysed by phosphoglucomutase: BC359_15425, BC359_17835.
D-Glucose 6-phosphate <=> D-Glucose. ATP + D-Glucose <=> ADP + D-Glucose 6-phosphate (R00299, EC 2.7.1.2). Catalysed by glucokinase: BC359_05220.
D-Gluconic acid <=> 6-Phospho-D-gluconate. ATP + D-Gluconic acid <=> ADP + 6-Phospho-D-gluconate (R01737, EC 2.7.1.12). Catalysed by gluconokinase: BC359_16570.
D-Glucose 6-phosphate <=> D-Fructose 6-phosphate (R00771, EC 5.3.1.9). Catalysed by glucose-6-phosphate isomerase: BC359_03050.
1D-myo-Inositol 3-phosphate <=> myo-Inositol. 1D-myo-Inositol 3-phosphate + H2O <=> myo-Inositol + Orthophosphate (R01187, EC 3.1.3.25). Catalysed by myo-inositol-1(or 4)-monophosphatase: BC359_14240.
myo-Inositol <=> 2,4,6/3,5-Pentahydroxycyclohexanone. myo-Inositol + NAD+ <=> 2,4,6/3,5-Pentahydroxycyclohexanone + NADH + H+ (R01183, EC 1.1.1.18). Catalysed by myo-inositol 2-dehydrogenase / D-chiro-inositol 1-dehydrogenase: BC359_15700, BC359_15710.
Starch <=> D-Glucose 1-phosphate. Starch + Orthophosphate <=> Amylose + D-Glucose 1-phosphate (R02111, EC 2.4.1.1). Catalysed by glycogen phosphorylase: BC359_03270; pullulanase: BC359_00485, BC359_03545.
Starch <=> Maltose + Dextrin. Starch <=> Dextrin + Maltose (R02112, EC 3.2.1.1, 3.2.1.133, 3.2.1.2). Catalysed by alpha-amylase: BC359_01555, BC359_19050; beta-amylase: BC359_08500, BC359_19205; cyclomaltodextrinase / maltogenic alpha-amylase / neopullulanase: BC359_13345.
Maltodextrin <=> Maltose. Maltodextrin + H2O <=> Maltose (R11262, EC 3.2.1.1, 3.2.1.133, 3.2.1.2). Catalysed by alpha-amylase: BC359_01555, BC359_19050; beta-amylase: BC359_08500, BC359_19205; cyclomaltodextrinase / maltogenic alpha-amylase / neopullulanase: BC359_13345.
L-Homoserine <=> O-Succinyl-L-homoserine. Succinyl-CoA + L-Homoserine <=> CoA + O-Succinyl-L-homoserine (R01777, EC 2.3.1.46). Catalysed by homoserine O-succinyltransferase/O-acetyltransferase: BC359_13310.
O-Succinyl-L-homoserine <=> Succinate + L-Cystathionine. O-Succinyl-L-homoserine + L-Cysteine <=> L-Cystathionine + Succinate (R03260, EC 2.5.1.48). Catalysed by cystathionine gamma-synthase: BC359_13975.
Succinate <=> Succinyl-CoA. ATP + Succinate + CoA <=> ADP + Orthophosphate + Succinyl-CoA (R00405, EC 6.2.1.5). Catalysed by succinyl-CoA synthetase alpha subunit: BC359_06730; succinyl-CoA synthetase beta subunit: BC359_06725.
Succinate <=> Fumarate. Quinone + Succinate <=> Hydroquinone + Fumarate (R02164, EC 1.3.5.1). Catalysed by succinate dehydrogenase flavoprotein subunit: BC359_04115; succinate dehydrogenase cytochrome b subunit: BC359_04110.
L-Threonine <=> 2-Oxobutanoate. L-Threonine <=> 2-Oxobutanoate + Ammonia (R00996, EC 4.3.1.19). Catalysed by threonine dehydratase: BC359_07780.
Penicillin <=> Penicilloic acid. Penicillin + H2O <=> Penicilloic acid (R06363, EC 3.5.2.6). Catalysed by beta-lactamase class A: BC359_13630.
Fe-coproporphyrin III <=> Coproporphyrin III. Fe-coproporphyrin III + 2 H+ <=> Coproporphyrin III + Fe2+ (R11329, EC 4.99.1.9). Catalysed by protoporphyrin/coproporphyrin ferrochelatase: BC359_17270.
Aminofructose 6-phosphate <=> Iminoerythrose 4-phosphate. Aminofructose 6-phosphate + D-Ribose 5-phosphate <=> Iminoerythrose 4-phosphate + Sedoheptulose 7-phosphate (R06590, EC 2.2.1.1). Catalysed by transketolase: BC359_07625.
AMP <=> ADP. ATP + AMP <=> 2 ADP (R00127, EC 2.7.4.3). Catalysed by adenylate kinase: BC359_00200.
IMP <=> 1-(5'-Phosphoribosyl)-5-formamido-4-imidazolecarboxamide. IMP + H2O <=> 1-(5'-Phosphoribosyl)-5-formamido-4-imidazolecarboxamide (R01127, EC 3.5.4.10). Catalysed by phosphoribosylaminoimidazolecarboxamide formyltransferase / IMP cyclohydrolase: BC359_19590.
IMP <=> Xanthosine 5'-phosphate. IMP + NAD+ + H2O <=> Xanthosine 5'-phosphate + NADH + H+ (R01130, EC 1.1.1.205). Catalysed by IMP dehydrogenase: BC359_00925.
Xanthosine 5'-phosphate <=> Xanthine. Xanthosine 5'-phosphate + Diphosphate <=> Xanthine + 5-Phospho-alpha-D-ribose 1-diphosphate (R02142, EC 2.4.2.22, 2.4.2.8). Catalysed by hypoxanthine phosphoribosyltransferase: BC359_00545; xanthine phosphoribosyltransferase: BC359_13780.
Xanthosine 5'-phosphate <=> Xanthosine. Xanthosine 5'-phosphate + H2O <=> Xanthosine + Orthophosphate (R02719, EC 3.1.3.5). Catalysed by 5'-nucleotidase: BC359_15035; 2',3'-cyclic-nucleotide 2'-phosphodiesterase / 3'-nucleotidase / 5'-nucleotidase: BC359_12035.
Xanthosine <=> Xanthine. Xanthosine + H2O <=> Xanthine + D-Ribose (R02143, EC 3.2.2.1). Catalysed by purine nucleosidase: BC359_12685.
Xanthosine <=> Xanthine. Xanthosine + Orthophosphate <=> Xanthine + alpha-D-Ribose 1-phosphate (R02297, EC 2.4.2.1). Catalysed by purine-nucleoside phosphorylase: BC359_05765; purine-nucleoside phosphorylase: BC359_07940.
L-Asparagine <=> L-Aspartate. L-Asparagine + H2O <=> L-Aspartate + Ammonia (R00485, EC 3.5.1.1). Catalysed by L-asparaginase: BC359_05985.
Sulfate <=> Adenylyl sulfate. ATP + Sulfate <=> Diphosphate + Adenylyl sulfate (R00529, EC 2.7.7.4). Catalysed by sulfate adenylyltransferase: BC359_03095.
L-Asparagine <=> L-Aspartate. ATP + L-Aspartate + L-Glutamine + H2O <=> AMP + Diphosphate + L-Asparagine + L-Glutamate (R00578, EC 6.3.5.4). Catalysed by asparagine synthase (glutamine-hydrolysing): BC359_12385, BC359_17055.
N-Acetylornithine <=> L-Ornithine. N-Acetylornithine + H2O <=> Acetate + L-Ornithine (R00669, EC 3.5.1.16). Catalysed by acetylornithine deacetylase: BC359_07870.
(S)-Lactate <=> Pyruvate. (S)-Lactate + NAD+ <=> Pyruvate + NADH + H+ (R00703, EC 1.1.1.27). Catalysed by L-lactate dehydrogenase: BC359_05505, BC359_09045.
Ethanol <=> Acetaldehyde. Ethanol + NAD+ <=> Acetaldehyde + NADH + H+ (R00754, EC 1.1.1.1). Catalysed by S-(hydroxymethyl)glutathione dehydrogenase / alcohol dehydrogenase: BC359_15065, BC359_15365.
5-Phosphoribosylamine <=> 5-Phospho-alpha-D-ribose 1-diphosphate. 5-Phosphoribosylamine + Diphosphate + L-Glutamate <=> L-Glutamine + 5-Phospho-alpha-D-ribose 1-diphosphate + H2O (R01072, EC 2.4.2.14). Catalysed by amidophosphoribosyltransferase: BC359_19605.
L-Leucine <=> 4-Methyl-2-oxopentanoate. L-Leucine + H2O + NAD+ <=> 4-Methyl-2-oxopentanoate + Ammonia + NADH + H+ (R01088, EC 1.4.1.9). Catalysed by leucine dehydrogenase: BC359_05535.
L-Leucine <=> 4-Methyl-2-oxopentanoate. L-Leucine + 2-Oxoglutarate <=> 4-Methyl-2-oxopentanoate + L-Glutamate (R01090, EC 2.6.1.42). Catalysed by branched-chain amino acid aminotransferase: BC359_11575.
alpha-D-Glucose <=> beta-D-Glucose (R01602, EC 5.1.3.3). Catalysed by aldose 1-epimerase: BC359_19055.
beta-D-Glucose <=> beta-D-Glucose 6-phosphate. ATP + beta-D-Glucose <=> ADP + beta-D-Glucose 6-phosphate (R01600, EC 2.7.1.2). Catalysed by glucokinase: BC359_05220.
Apo-[acyl-carrier protein] <=> Acyl-carrier protein. CoA + Apo-[acyl-carrier protein] <=> Adenosine 3',5'-bisphosphate + Acyl-carrier protein (R01625, EC 2.7.8.7). Catalysed by holo-[acyl-carrier protein] synthase: BC359_19970.
alpha-D-Glucose <=> alpha-D-Glucose 6-phosphate. ATP + alpha-D-Glucose <=> ADP + alpha-D-Glucose 6-phosphate (R01786, EC 2.7.1.2). Catalysed by glucokinase: BC359_05220.
N-Acetylornithine <=> N-Acetyl-L-glutamate 5-semialdehyde. N-Acetylornithine + 2-Oxoglutarate <=> N-Acetyl-L-glutamate 5-semialdehyde + L-Glutamate (R02283, EC 2.6.1.11). Catalysed by acetylornithine/N-succinyldiaminopimelate aminotransferase: BC359_16945.
N6-Acetyl-LL-2,6-diaminoheptanedioate <=> LL-2,6-Diaminoheptanedioate. N6-Acetyl-LL-2,6-diaminoheptanedioate + H2O <=> Acetate + LL-2,6-Diaminoheptanedioate (R02733, EC 3.5.1.47). Catalysed by N-acetyldiaminopimelate deacetylase: BC359_14370.
(S)-3-Hydroxybutanoyl-CoA <=> Crotonoyl-CoA. (S)-3-Hydroxybutanoyl-CoA <=> Crotonoyl-CoA + H2O (R03026, EC 4.2.1.150). Catalysed by short-chain-enoyl-CoA hydratase: BC359_17210.
Links (S)-2-Methylbutanoyl-CoA and CoA. (S)-2-Methylbutanoyl-CoA + Enzyme N6-(dihydrolipoyl)lysine <=> CoA + [Dihydrolipoyllysine-residue (2-methylpropanoyl)transferase] S-(2-methylbutanoyl)dihydrolipoyllysine (R03174, EC 2.3.1.168). Catalysed by 2-oxoisovalerate dehydrogenase E2 component (dihydrolipoyl transacylase): BC359_05560.
5-Phosphoribosylamine <=> 5'-Phosphoribosylglycinamide. ATP + 5-Phosphoribosylamine + Glycine <=> ADP + Orthophosphate + 5'-Phosphoribosylglycinamide (R04144, EC 6.3.4.13). Catalysed by phosphoribosylamine---glycine ligase: BC359_19585.
5'-Phosphoribosylglycinamide <=> 5'-Phosphoribosyl-N-formylglycinamide. 10-Formyltetrahydrofolate + 5'-Phosphoribosylglycinamide <=> Tetrahydrofolate + 5'-Phosphoribosyl-N-formylglycinamide (R04325, EC 2.1.2.2). Catalysed by phosphoribosylglycinamide formyltransferase 1: BC359_19595.
5'-Phosphoribosyl-N-formylglycinamide <=> 2-(Formamido)-N1-(5'-phosphoribosyl)acetamidine. ATP + 5'-Phosphoribosyl-N-formylglycinamide + L-Glutamine + H2O <=> ADP + Orthophosphate + 2-(Formamido)-N1-(5'-phosphoribosyl)acetamidine + L-Glutamate (R04463, EC 6.3.5.3). Catalysed by phosphoribosylformylglycinamidine synthase subunit PurS: BC359_19620; phosphoribosylformylglycinamidine synthase subunit PurQ / glutaminase: BC359_19615; phosphoribosylformylglycinamidine synthase subunit PurL: BC359_19610.
2-(Formamido)-N1-(5'-phosphoribosyl)acetamidine <=> Aminoimidazole ribotide. ATP + 2-(Formamido)-N1-(5'-phosphoribosyl)acetamidine <=> ADP + Orthophosphate + Aminoimidazole ribotide (R04208, EC 6.3.3.1). Catalysed by phosphoribosylformylglycinamidine cyclo-ligase: BC359_19600.
Aminoimidazole ribotide <=> 5-Carboxyamino-1-(5-phospho-D-ribosyl)imidazole. ATP + Aminoimidazole ribotide + HCO3- <=> ADP + Orthophosphate + 5-Carboxyamino-1-(5-phospho-D-ribosyl)imidazole (R07404, EC 6.3.4.18). Catalysed by 5-(carboxyamino)imidazole ribonucleotide synthase: BC359_19635.
5-Carboxyamino-1-(5-phospho-D-ribosyl)imidazole <=> 1-(5-Phospho-D-ribosyl)-5-amino-4-imidazolecarboxylate (R07405, EC 5.4.99.18). Catalysed by 5-(carboxyamino)imidazole ribonucleotide mutase: BC359_19640.
1-(5-Phospho-D-ribosyl)-5-amino-4-imidazolecarboxylate <=> 1-(5'-Phosphoribosyl)-5-amino-4-(N-succinocarboxamide)-imidazole. ATP + 1-(5-Phospho-D-ribosyl)-5-amino-4-imidazolecarboxylate + L-Aspartate <=> ADP + Orthophosphate + 1-(5'-Phosphoribosyl)-5-amino-4-(N-succinocarboxamide)-imidazole (R04591, EC 6.3.2.6). Catalysed by phosphoribosylaminoimidazole-succinocarboxamide synthase: BC359_19625.
1-(5'-Phosphoribosyl)-5-amino-4-(N-succinocarboxamide)-imidazole <=> 1-(5'-Phosphoribosyl)-5-amino-4-imidazolecarboxamide. 1-(5'-Phosphoribosyl)-5-amino-4-(N-succinocarboxamide)-imidazole <=> Fumarate + 1-(5'-Phosphoribosyl)-5-amino-4-imidazolecarboxamide (R04559, EC 4.3.2.2). Catalysed by adenylosuccinate lyase: BC359_19630.
1-(5'-Phosphoribosyl)-5-amino-4-imidazolecarboxamide <=> 1-(5'-Phosphoribosyl)-5-formamido-4-imidazolecarboxamide. 10-Formyltetrahydrofolate + 1-(5'-Phosphoribosyl)-5-amino-4-imidazolecarboxamide <=> Tetrahydrofolate + 1-(5'-Phosphoribosyl)-5-formamido-4-imidazolecarboxamide (R04560, EC 2.1.2.3). Catalysed by phosphoribosylaminoimidazolecarboxamide formyltransferase / IMP cyclohydrolase: BC359_19590.
N6-Acetyl-LL-2,6-diaminoheptanedioate <=> N-Acetyl-L-2-amino-6-oxopimelate. N6-Acetyl-LL-2,6-diaminoheptanedioate + 2-Oxoglutarate <=> N-Acetyl-L-2-amino-6-oxopimelate + L-Glutamate (R04467, EC 2.6.1.-). Catalysed by aminotransferase: BC359_14465.
2-Octaprenyl-6-methoxy-1,4-benzoquinone <=> 2-Octaprenyl-3-methyl-6-methoxy-1,4-benzoquinone. 2-Octaprenyl-6-methoxy-1,4-benzoquinone + S-Adenosyl-L-methionine <=> 2-Octaprenyl-3-methyl-6-methoxy-1,4-benzoquinone + S-Adenosyl-L-homocysteine (R04990). Catalysed by demethylmenaquinone methyltransferase / 2-methoxy-6-polyprenyl-1,4-benzoquinol methylase: BC359_06090.
Links Sinigrin and Sinigrin-6-phosphate. Sinigrin + Protein N(pi)-phospho-L-histidine <=> Sinigrin-6-phosphate + Protein histidine (R13791, EC 2.7.1.-). Catalysed by beta-glucoside PTS system EIICBA component: BC359_18830.
UDP-glucose <=> D-Glucose 1-phosphate. UTP + D-Glucose 1-phosphate <=> Diphosphate + UDP-glucose (R00289, EC 2.7.7.9). Catalysed by UTP--glucose-1-phosphate uridylyltransferase: BC359_02080, BC359_12805, BC359_15485.
D-Fructose <=> D-Fructose 6-phosphate. ATP + D-Fructose <=> ADP + D-Fructose 6-phosphate (R00760, EC 2.7.1.4). Catalysed by fructokinase: BC359_07990.
Sucrose <=> D-Fructose. Sucrose + H2O <=> D-Fructose + D-Glucose (R00801, EC 3.2.1.20, 3.2.1.26). Catalysed by alpha-glucosidase: BC359_13810; beta-fructofuranosidase: BC359_08795.
(S)-3-Methyl-2-oxopentanoic acid + Enzyme N6-(lipoyl)lysine <=> [Dihydrolipoyllysine-residue (2-methylpropanoyl)transferase] S-(2-methylbutanoyl)dihydrolipoyllysine + CO2 (R04225, EC 1.2.4.4). Catalysed by 2-oxoisovalerate dehydrogenase E1 component subunit alpha: BC359_05550; 2-oxoisovalerate dehydrogenase E1 component subunit beta: BC359_05555.
Enzyme N6-(dihydrolipoyl)lysine + NAD+ <=> Enzyme N6-(lipoyl)lysine + NADH + H+ (R07618, EC 1.8.1.4). Catalysed by dihydrolipoyl dehydrogenase: BC359_14280.
Sinigrin-6-phosphate + H2O <=> Allyl isothiocyanate + Sulfate + D-Glucose 6-phosphate (R13792, EC 3.2.1.86). Catalysed by 6-phospho-beta-glucosidase: BC359_11040.

Other genes on the map
BC359_19175: nitric oxide synthase [K00491; EC 1.14.14.47]
BC359_06625: phosphate acyltransferase [K03621; EC 2.3.1.274]

Modules complete in this genome
Valine/isoleucine biosynthesis, pyruvate => valine / 2-oxobutanoate => isoleucine (M00019)
Cysteine biosynthesis, serine => cysteine (M00021)
Riboflavin biosynthesis, plants and bacteria, GTP => riboflavin/FMN/FAD (M00125)
Histidine biosynthesis, PRPP => histidine (M00026)
Glyoxylate cycle (M00012)
Menaquinone biosynthesis, chorismate (+ polyprenyl-PP) => menaquinol (M00116)
Threonine biosynthesis, aspartate => homoserine => threonine (M00018)
Leucine biosynthesis, 2-oxoisovalerate => 2-oxoisocaproate (M00432)
Siroheme biosynthesis, glutamyl-tRNA => siroheme (M00846)
